m9-EX_T4hcinnm_e:2.02-EX_fer_e:1.4505Context_Model (extrevaro/e-merlin): PHAs Metabolism
Organism: Pseudomonas putida KT2440
98 reactions and 8 genes.
The model file names no subsystems; reactions are grouped by the subsystem or pathway that their identifiers have in BiGG, VMH, KEGG or MetaCyc, so a group may be only a fragment of its pathway.

reaction | equation | compartment | EC | gene rule | PMID
R 3 Hydroxyacid Acyl CoA Synthetase  C40 | ATP C10H12N5O13P3 + (R)-3-Hydroxybutanoate + CoA => (R)-3-Hydroxybutyryl-CoA + AMP C10H12N5O7P + Diphosphate | cytosol | - | PP_0763 or PP_4549 or PP_4550 | -
Poly  3 hydroxyalkanoate  polymerase  R 3 Hydroxybutanoyl CoA | (R)-3-Hydroxybutyryl-CoA + Pre existent Polyhydroxyalkanoate granule => C40 Medium chain length aliphatic Polyhydroxyalcanoate + CoA | cytosol | - | PP_5003 or PP_5005 | -
3 Hydroxy 4 Acetylthiobutanoyl CoA Hydrolase | 3 Hydroxy 4 acetylthiobutanyl CoA + H2O => 3 Hydroxy 4 acetylthiobutanoic acid + CoA + H+ | cytosol | - | PP_4762 | -
R 3 Hydroxyacid Acyl CoA Synthetase  C100 | 3 hydroxydecanoic acid + ATP C10H12N5O13P3 + CoA => (R)-Hydroxydecanoyl-CoA + AMP C10H12N5O7P + Diphosphate | cytosol | - | PP_0763 or PP_4549 or PP_4550 | -
Poly  3 hydroxyalkanoate  polymerase | Pre existent Polyhydroxyalkanoate granule + (R)-Hydroxydecanoyl-CoA => C100 Medium chain length aliphatic Polyhydroxyalkanote + CoA | cytosol | - | PP_5003 or PP_5005 | -
3 hydroxyacyl Coa dehydratase   3R  3 hydroxydecanoyl CoA | (R)-Hydroxydecanoyl-CoA <=> Trans-Dec-2-enoyl-CoA + H2O | cytosol | - | PP_4817 | -
R hydroxy acyl CoA thioesterase  C100 | (R)-Hydroxydecanoyl-CoA + H2O => 3 hydroxydecanoic acid + CoA + H+ | cytosol | - | PP_4762 | -
R 3 Hydroxyacid Acyl CoA Synthetase  C101 | 3 Hydroxy 4Z decenic acid + ATP C10H12N5O13P3 + CoA => 3 Hydroxy 4Z decenoyl CoA + AMP C10H12N5O7P + Diphosphate | cytosol | - | PP_0763 or PP_4549 or PP_4550 | -
Poly  3 hydroxyalkanoate  polymerase | Pre existent Polyhydroxyalkanoate granule + 3 Hydroxy 4Z decenoyl CoA => C101 Medium chain length aliphatic Polyhydroxyalkanote + CoA | cytosol | - | PP_5003 or PP_5005 | -
3 hydroxyacyl Coa dehydratase   R  3 hydroxy  4Z  decenyl CoA | 3 Hydroxy 4Z decenoyl CoA <=> 2 trans 4 cis decadienoyl CoA + H2O | cytosol | - | PP_4817 | -
R hydroxy phenyl acyl CoA thioesterase  C101 | 3 Hydroxy 4Z decenoyl CoA + H2O => 3 Hydroxy 4Z decenic acid + CoA + H+ | cytosol | - | PP_4762 | -
R 3 Hydroxyacid Acyl CoA Synthetase  C120 | 3 Hydroxydodecanoic acid + ATP C10H12N5O13P3 + CoA => (R)-3-Hydroxydodecanoyl-CoA + AMP C10H12N5O7P + Diphosphate | cytosol | - | PP_0763 or PP_4549 or PP_4550 | -
Poly  3 hydroxyalkanoate  polymerase | Pre existent Polyhydroxyalkanoate granule + (R)-3-Hydroxydodecanoyl-CoA => C120 Medium chain length Polyhydroxyalkanoate + CoA | cytosol | - | PP_5003 | -
3 hydroxyacyl Coa dehydratase   3R  3 hydroxydodecanoyl CoA | (R)-3-Hydroxydodecanoyl-CoA <=> Trans-Dodec-2-enoyl-CoA + H2O | cytosol | - | PP_4817 | -
R hydroxy acyl CoA thioesterase  C120 | (R)-3-Hydroxydodecanoyl-CoA + H2O => 3 Hydroxydodecanoic acid + CoA + H+ | cytosol | - | PP_4762 | -
R 3 Hydroxyacid Acyl CoA Synthetase  C121 | 3 Hydroxydodecanoic 5 en acid + ATP C10H12N5O13P3 + CoA => (R)-Hydroxydodecanoyl-5-en-CoA + AMP C10H12N5O7P + Diphosphate | cytosol | - | PP_0763 or PP_4549 or PP_4550 | -
Poly  3 hydroxyalkanoate  polymerase | Pre existent Polyhydroxyalkanoate granule + (R)-Hydroxydodecanoyl-5-en-CoA => C121 Medium chain length Polylydroxyalkanoate + CoA | cytosol | - | PP_5003 | -
3 hydroxyacyl Coa dehydratase   3R  3 hydroxy  5Z  dodedecenyl CoA | (R)-Hydroxydodecanoyl-5-en-CoA <=> Trans cis dodedeca 2 5 dienoyl CoA + H2O | cytosol | - | PP_4817 | -
R hydroxy acyl CoA thioesterase  C121 | (R)-Hydroxydodecanoyl-5-en-CoA + H2O => 3 Hydroxydodecanoic 5 en acid + CoA + H+ | cytosol | - | PP_4762 | -
R 3 Hydroxyacid Acyl CoA Synthetase  C121d6 | 3 Hydroxydodecanoic 6 en acid + ATP C10H12N5O13P3 + CoA => 3 hydroxy 6Z dodedecenyl CoA + AMP C10H12N5O7P + Diphosphate | cytosol | - | PP_0763 or PP_4549 or PP_4550 | -
Poly  3 hydroxyalkanoate  polymerase | Pre existent Polyhydroxyalkanoate granule + 3 hydroxy 6Z dodedecenyl CoA => C121d5 Medium chain length Polyhydroxyalkanoate + CoA | cytosol | - | PP_5003 | -
3 hydroxyacyl Coa dehydratase   R  3 hydroxy  6Z  dodedecenyl CoA | 3 hydroxy 6Z dodedecenyl CoA <=> Trans cis dodedec 2 6 dienoyl CoA + H2O | cytosol | - | PP_4817 | -
R hydroxy acyl CoA thioesterase  C121d6 | 3 hydroxy 6Z dodedecenyl CoA + H2O => 3 Hydroxydodecanoic 6 en acid + CoA + H+ | cytosol | - | PP_4762 | -
R 3 Hydroxyacid Acyl CoA Synthetase  C140 | 3 Hydroxytetradecanoic acid + ATP C10H12N5O13P3 + CoA => (R)-3-hydroxytetradecanoyl-coa + AMP C10H12N5O7P + Diphosphate | cytosol | - | PP_0763 or PP_4549 or PP_4550 | -
Poly  3 hydroxyalkanoate  polymerase | Pre existent Polyhydroxyalkanoate granule + (R)-3-hydroxytetradecanoyl-coa => C140 Medium chain length Polylydroxyalkanoate + CoA | cytosol | - | PP_5003 | -
3 hydroxyacyl Coa dehydratase   3R  3 hydroxytetradecanoyl CoA | (R)-3-hydroxytetradecanoyl-coa <=> H2O + Trans-Tetradec-2-enoyl-CoA | cytosol | - | PP_4817 | -
R hydroxy acyl CoA thioesterase  C140 | (R)-3-hydroxytetradecanoyl-coa + H2O => 3 Hydroxytetradecanoic acid + CoA + H+ | cytosol | - | PP_4762 | -
R 3 Hydroxyacid Acyl CoA Synthetase  C141 | 3 hydroxy cis myristol 7 en + ATP C10H12N5O13P3 + CoA => (R)-3-hydroxy-cis-myristol-7-eoyl-CoA + AMP C10H12N5O7P + Diphosphate | cytosol | - | PP_0763 or PP_4549 or PP_4550 | -
Poly  3 hydroxyalkanoate  polymerase | Pre existent Polyhydroxyalkanoate granule + (R)-3-hydroxy-cis-myristol-7-eoyl-CoA => C141 Medium chain length Polyhydroxyalkanoate + CoA | cytosol | - | PP_5003 | -
3 hydroxyacyl Coa dehydratase   3R  3 hydroxy  7Z  tetradecenyl CoA | (R)-3-hydroxy-cis-myristol-7-eoyl-CoA <=> H2O + Trans cis tetradeca 2 7 dienoyl CoA | cytosol | - | PP_4817 | -
R hydroxy acyl CoA thioesterase  C141 | (R)-3-hydroxy-cis-myristol-7-eoyl-CoA + H2O => 3 hydroxy cis myristol 7 en + CoA + H+ | cytosol | - | PP_4762 | -
R 3 Hydroxyacid Acyl CoA Synthetase  C141 | 3 hydroxy 5Z tetradecenic acid + ATP C10H12N5O13P3 + CoA => 3 hydroxy 5Z tetradecenyl CoA + AMP C10H12N5O7P + Diphosphate | cytosol | - | PP_0763 or PP_4549 or PP_4550 | -
Poly  3 hydroxyalkanoate  polymerase | Pre existent Polyhydroxyalkanoate granule + 3 hydroxy 5Z tetradecenyl CoA => C141 Medium chain length Polyhydroxyalkanoate cis 5 + CoA | cytosol | - | PP_5003 | -
3 hydroxyacyl Coa dehydratase   3R  3 hydroxy  5Z  tetradecenyl CoA | 3 hydroxy 5Z tetradecenyl CoA <=> H2O + Trans cis tetradeca 2 5 dienoyl CoA | cytosol | - | PP_4817 | -
R hydroxy acyl CoA thioesterase  C141 | 3 hydroxy 5Z tetradecenyl CoA + H2O => 3 hydroxy 5Z tetradecenic acid + CoA + H+ | cytosol | - | PP_4762 | -
R 3 Hydroxyacid Acyl CoA Synthetase  C142 | 3 hydroxy 5Z 8Z tetradecedienic acid + ATP C10H12N5O13P3 + CoA => 3 hydroxy 5Z 8Z tetradecedienyl CoA + AMP C10H12N5O7P + Diphosphate | cytosol | - | PP_0763 or PP_4549 or PP_4550 | -
Poly  3 hydroxyalkanoate  polymerase | Pre existent Polyhydroxyalkanoate granule + 3 hydroxy 5Z 8Z tetradecedienyl CoA => C142 Medium chain length Polyhydroxyalkanoate + CoA | cytosol | - | PP_5003 | -
3 hydroxyacyl Coa dehydratase   3R  3 hydroxy 5Z 8Z  tetradecedienyl CoA | 3 hydroxy 5Z 8Z tetradecedienyl CoA <=> H2O + Trans cis cis tetradec 2 5 8 trienoyl CoA | cytosol | - | PP_4817 | -
R hydroxy acyl CoA thioesterase  C142 | 3 hydroxy 5Z 8Z tetradecedienyl CoA + H2O => 3 hydroxy 5Z 8Z tetradecedienic acid + CoA + H+ | cytosol | - | PP_4762 | -
R 3 Hydroxyacid Acyl CoA Synthetase  C160 | 3 Hydroxyhexadecanoic acid + ATP C10H12N5O13P3 + CoA => 3 Hydroxyhexadecanoyl CoA + AMP C10H12N5O7P + Diphosphate | cytosol | - | PP_0763 or PP_4549 or PP_4550 | -
3 hydroxyacyl Coa dehydratase   3R  3 hydroxyhexadecanoyl CoA | 3 Hydroxyhexadecanoyl CoA <=> H2O + Trans-Hexadec-2-enoyl-CoA | cytosol | - | PP_4817 | -
R hydroxy acyl CoA thioesterase  C160 | 3 Hydroxyhexadecanoyl CoA + H2O => 3 Hydroxyhexadecanoic acid + CoA + H+ | cytosol | - | PP_4762 | -
R 3 Hydroxyacid Acyl CoA Synthetase  C50 | 3 Hydroxypentanoic acid + ATP C10H12N5O13P3 + CoA => 3 Hydroxpypentoyl CoA + AMP C10H12N5O7P + Diphosphate | cytosol | - | PP_0763 or PP_4549 or PP_4550 | -
Poly  3 hydroxyalkanoate  polymerase  R 3 Hydroxypentanoyl CoA | Pre existent Polyhydroxyalkanoate granule + 3 Hydroxpypentoyl CoA => C50 Medium chain length aliphatic Polyhydroxyalkanoate + CoA | cytosol | - | PP_5003 or PP_5005 | -
3 hydroxyacyl Coa dehydratase   3R  3 hydroxypentanoyl CoA | 3 Hydroxpypentoyl CoA <=> H2O + Pent-2-enoyl-CoA | cytosol | - | PP_4552 or PP_4817 | -
R hydroxy acyl CoA thioesterase  C50 | 3 Hydroxpypentoyl CoA + H2O => 3 Hydroxypentanoic acid + CoA + H+ | cytosol | - | PP_4762 | -
R 3 Hydroxyacid Acyl CoA Synthetase  C60 | 3 hydroxyhexanoic acid + ATP C10H12N5O13P3 + CoA => (R)-Hydroxyhexanoyl-CoA + AMP C10H12N5O7P + Diphosphate | cytosol | - | PP_0763 or PP_4549 or PP_4550 | -
Poly  3 hydroxyalkanoate  polymerase | Pre existent Polyhydroxyalkanoate granule + (R)-Hydroxyhexanoyl-CoA => C60 Medium chain length aliphatic Polyhydroxyalkanoate + CoA | cytosol | - | PP_5003 or PP_5005 | -
3 hydroxyacyl Coa dehydratase   3R  3 hydroxyhexanoyl CoA | (R)-Hydroxyhexanoyl-CoA <=> H2O + Trans-Hex-2-enoyl-CoA | cytosol | - | PP_4552 or PP_4817 | -
R hydroxy acyl CoA thioesterase  C60 | (R)-Hydroxyhexanoyl-CoA + H2O => 3 hydroxyhexanoic acid + CoA + H+ | cytosol | - | PP_4762 | -
R 3 Hydroxyacid Acyl CoA Synthetase  C70 | 3 hydroxyheptanoic acid + ATP C10H12N5O13P3 + CoA => 3 Hydroxyheptanoyl CoA + AMP C10H12N5O7P + Diphosphate | cytosol | - | PP_0763 or PP_4549 or PP_4550 | -
Poly  3 hydroxyalkanoate  polymerase  R 3 Hydroxyheptanoyl CoA | Pre existent Polyhydroxyalkanoate granule + 3 Hydroxyheptanoyl CoA => C70 Medium chain length aliphatic Polyhydroxyalkanoate + CoA | cytosol | - | PP_5003 or PP_5005 | -
3 hydroxyacyl Coa dehydratase   3R  3 hydroxyheptanoyl CoA | 3 Hydroxyheptanoyl CoA <=> H2O + Hep 2 enoyl CoA | cytosol | - | PP_4552 or PP_4817 | -
R hydroxy acyl CoA thioesterase  C70 | 3 Hydroxyheptanoyl CoA + H2O => 3 hydroxyheptanoic acid + CoA + H+ | cytosol | - | PP_4762 | -
R 3 Hydroxyacid Acyl CoA Synthetase  C80 | 3 hydroxyoctanoic acid + ATP C10H12N5O13P3 + CoA => (R)-Hydroxyoctanoyl-CoA + AMP C10H12N5O7P + Diphosphate | cytosol | - | PP_0763 or PP_4549 or PP_4550 | -
Poly  3 hydroxyalkanoate  polymerase | Pre existent Polyhydroxyalkanoate granule + (R)-Hydroxyoctanoyl-CoA => C80 Medium chain length aliphatic Polyhydroxyalkanoate + CoA | cytosol | - | PP_5003 or PP_5005 | -
3 hydroxyacyl Coa dehydratase   3R  3 hydroxyoctanoyl CoA | (R)-Hydroxyoctanoyl-CoA <=> H2O + Trans-Oct-2-enoyl-CoA | cytosol | - | PP_4552 or PP_4817 | -
R hydroxy acyl CoA thioesterase  C80 | (R)-Hydroxyoctanoyl-CoA + H2O => 3 hydroxyoctanoic acid + CoA + H+ | cytosol | - | PP_4762 | -
R 3 Hydroxyacid Acyl CoA Synthetase  C90 | 3 hydroxynonanoic acid + ATP C10H12N5O13P3 + CoA => 3 Hydroxynonanoyl CoA + AMP C10H12N5O7P + Diphosphate | cytosol | - | PP_0763 or PP_4549 or PP_4550 | -
Poly  3 hydroxyalkanoate  polymerase  R 3 Hydroxynonanoyl CoA | Pre existent Polyhydroxyalkanoate granule + 3 Hydroxynonanoyl CoA => C90 Medium chain length aliphatic Polyhydroxyalkanoate + CoA | cytosol | - | PP_5003 or PP_5005 | -
3 hydroxyacyl Coa dehydratase   3R  3 hydroxynonanoyl CoA | 3 Hydroxynonanoyl CoA <=> H2O + Nona 2 enoyl CoA | cytosol | - | PP_4552 or PP_4817 | -
R hydroxy acyl CoA thioesterase  C90 | 3 Hydroxynonanoyl CoA + H2O => 3 hydroxynonanoic acid + CoA + H+ | cytosol | - | PP_4762 | -
R 3 Hydroxyacid Acyl CoA Synthetase  Phenyl C100 | 3 Hydroxy 10 phenyldecanoic acid + ATP C10H12N5O13P3 + CoA => 3 Hydroxyphenyldecanoyl CoA + AMP C10H12N5O7P + Diphosphate | cytosol | - | PP_4549 or PP_4550 | -
Poly  3 hydroxyalkanoate  polymerase  R 3 Hydroxyphenyldecanoyl CoA | Pre existent Polyhydroxyalkanoate granule + 3 Hydroxyphenyldecanoyl CoA => C100 Medium chain length phenyl Polyhydroxyalkanoate + CoA | cytosol | - | PP_5003 | -
3 hydroxyacyl Coa dehydratase   3R  3 hydroxyphenyldecanoyl CoA | 3 Hydroxyphenyldecanoyl CoA <=> H2O + Phenyl deca 2 enoyl CoA | cytosol | - | PP_4817 | -
R hydroxy phenyl acyl CoA thioesterase  Phenyl C100 | 3 Hydroxyphenyldecanoyl CoA + H2O => 3 Hydroxy 10 phenyldecanoic acid + CoA + H+ | cytosol | - | PP_4762 | -
R 3 Hydroxyacid Acyl CoA Synthetase  Phenyl C40 | 3 Hydroxyphenylbutanoic acid + ATP C10H12N5O13P3 + CoA => 3 Hydroxyphenylbutanoyl CoA + AMP C10H12N5O7P + Diphosphate | cytosol | - | PP_4549 or PP_4550 | -
Poly  3 hydroxyalkanoate  polymerase  R 3 Hydroxyphenylbutyryl CoA | Pre existent Polyhydroxyalkanoate granule + 3 Hydroxyphenylbutanoyl CoA => C40 Medium chain length phenyl Polyhydroxyalkanoate + CoA | cytosol | - | PP_5003 | -
3 hydroxyacyl Coa dehydratase   3R  3 hydroxyphenylbutanoyl CoA | 3 Hydroxyphenylbutanoyl CoA <=> H2O + 4 Phenyl but 2 enoyl CoA | cytosol | - | PP_4817 | -
R hydroxy phenyl acyl CoA thioesterase  Phenyl C40 | 3 Hydroxyphenylbutanoyl CoA + H2O => 3 Hydroxyphenylbutanoic acid + CoA + H+ | cytosol | - | PP_4762 | -
R 3 Hydroxyacid Acyl CoA Synthetase  Phenyl C50 | 3 Hydroxy 5 phenylpentanoic acic + ATP C10H12N5O13P3 + CoA => 3 Hydroxyphenylpentanoyl CoA + AMP C10H12N5O7P + Diphosphate | cytosol | - | PP_4549 or PP_4550 | -
Poly  3 hydroxyalkanoate  polymerase  R 3 Hydroxyphenylpentanoyl CoA | Pre existent Polyhydroxyalkanoate granule + 3 Hydroxyphenylpentanoyl CoA => C50 Medium chaing length phenyl Polyhydroxyalkanoate + CoA | cytosol | - | PP_5003 or PP_5005 | -
3 hydroxyacyl Coa dehydratase   3R  3 hydroxyphenylpentanoyl CoA | 3 Hydroxyphenylpentanoyl CoA <=> H2O + Phenyl pent 2 enoyl CoA | cytosol | - | PP_4552 or PP_4817 | -
R hydroxy phenyl acyl CoA thioesterase  Phenyl C50 | 3 Hydroxyphenylpentanoyl CoA + H2O => 3 Hydroxy 5 phenylpentanoic acic + CoA + H+ | cytosol | - | PP_4762 | -
R 3 Hydroxyacid Acyl CoA Synthetase  Phenyl C60 | 3 Hydroxy 6 phenylhexanoic acid + ATP C10H12N5O13P3 + CoA => 3 Hydroxyphenylhexanoyl CoA + AMP C10H12N5O7P + Diphosphate | cytosol | - | PP_4549 or PP_4550 | -
Poly  3 hydroxyalkanoate  polymerase  R 3 Hydroxyphenylhexanoyl CoA | Pre existent Polyhydroxyalkanoate granule + 3 Hydroxyphenylhexanoyl CoA => C60 Medium chaing length phenyl Polyhydroxyalkanoate + CoA | cytosol | - | PP_5003 | -
3 hydroxyacyl Coa dehydratase   3R  3 hydroxyphenylhexanoyl CoA | 3 Hydroxyphenylhexanoyl CoA <=> H2O + Phenyl hexa 2 enoyl CoA | cytosol | - | PP_4552 or PP_4817 | -
R hydroxy phenyl acyl CoA thioesterase  Phenyl C60 | 3 Hydroxyphenylhexanoyl CoA + H2O => 3 Hydroxy 6 phenylhexanoic acid + CoA + H+ | cytosol | - | PP_4762 | -
R 3 Hydroxyacid Acyl CoA Synthetase  Phenyl C70 | 3 Hydroxy 7 phenylheptanoic acid + ATP C10H12N5O13P3 + CoA => 3 Hydroxyphenylheptanoyl CoA + AMP C10H12N5O7P + Diphosphate | cytosol | - | PP_4549 or PP_4550 | -
Poly  3 hydroxyalkanoate  polymerase  R 3 Hydroxyphenylheptanoyl CoA | Pre existent Polyhydroxyalkanoate granule + 3 Hydroxyphenylheptanoyl CoA => C70 Medium chain length phenyl Polyhydroxyalkanoate + CoA | cytosol | - | PP_5003 | -
3 hydroxyacyl Coa dehydratase   3R  3 hydroxyphenylheptanoyl CoA | 3 Hydroxyphenylheptanoyl CoA <=> H2O + Phenyl hepta 2 enoyl CoA | cytosol | - | PP_4552 or PP_4817 | -
R hydroxy phenyl acyl CoA thioesterase  Phenyl C70 | 3 Hydroxyphenylheptanoyl CoA + H2O => 3 Hydroxy 7 phenylheptanoic acid + CoA + H+ | cytosol | - | PP_4762 | -
R 3 Hydroxyacid Acyl CoA Synthetase  Phenyl C80 | 3 Hydroxy 8 phenyloctanoic acid + ATP C10H12N5O13P3 + CoA => 3 Hydroxyphenyloctanoyl CoA + AMP C10H12N5O7P + Diphosphate | cytosol | - | PP_4549 or PP_4550 | -
Poly  3 hydroxyalkanoate  polymerase  R 3 Hydroxyphenyloctanoyl CoA | Pre existent Polyhydroxyalkanoate granule + 3 Hydroxyphenyloctanoyl CoA => C80 Medium chain length phenyl Polyhydroxyalkanoate + CoA | cytosol | - | PP_5003 | -
3 hydroxyacyl Coa dehydratase   3R  3 hydroxyphenyloctanoyl CoA | 3 Hydroxyphenyloctanoyl CoA <=> H2O + Phenyl octa 2 enoyl CoA | cytosol | - | PP_4552 or PP_4817 | -
R hydroxy phenyl acyl CoA thioesterase  Phenyl C80 | 3 Hydroxyphenyloctanoyl CoA + H2O => 3 Hydroxy 8 phenyloctanoic acid + CoA + H+ | cytosol | - | PP_4762 | -
R 3 Hydroxyacid Acyl CoA Synthetase  Phenyl C90 | 3 Hydroxy 9 phenylnonanoic acid + ATP C10H12N5O13P3 + CoA => 3 Hydroxyphenylnonanoyl CoA + AMP C10H12N5O7P + Diphosphate | cytosol | - | PP_4549 or PP_4550 | -
Poly  3 hydroxyalkanoate  polymerase  R 3 Hydroxyphenylnonanoyl CoA | Pre existent Polyhydroxyalkanoate granule + 3 Hydroxyphenylnonanoyl CoA => C90 Medium chain length phenyl Polyhydroxyalkanoate + CoA | cytosol | - | PP_5003 | -
3 hydroxyacyl Coa dehydratase   3R  3 hydroxyphenylnonanoyl CoA | 3 Hydroxyphenylnonanoyl CoA <=> H2O + Phenyl nona 2 enoyl CoA | cytosol | - | PP_4552 or PP_4817 | -
R hydroxy phenyl acyl CoA thioesterase  Phenyl C90 | 3 Hydroxyphenylnonanoyl CoA + H2O => 3 Hydroxy 9 phenylnonanoic acid + CoA + H+ | cytosol | - | PP_4762 | -
R 3 Hydroxyacid Acyl CoA Synthetase  Acetylthio C40 | 3 Hydroxy 4 acetylthiobutanoic acid + ATP C10H12N5O13P3 + CoA => 3 Hydroxy 4 acetylthiobutanyl CoA + AMP C10H12N5O7P + Diphosphate | cytosol | - | PP_4549 or PP_4550 | -
Poly  3 hydroxyalkanoate  polymerase  R 3 Hydroxyacetylthiobutanoyl CoA | Pre existent Polyhydroxyalkanoate granule + 3 Hydroxy 4 acetylthiobutanyl CoA => C40 Medium chain length acetylthio Polyhydroxyalkanoate + CoA | cytosol | - | PP_5003 or PP_5005 | -
3 hydroxyacyl Coa dehydratase   3R  3 hydroxy 4 acetylthiobutanoyl CoA | 3 Hydroxy 4 acetylthiobutanyl CoA <=> 4 acetylthiobut 2 enoyl CoA + H2O | cytosol | - | PP_4817 | -
R hydroxy acetylthio acyl CoA thioesterase  Acetylthio C40 | 3 Hydroxy 4 acetylthiobutanyl CoA + H2O => 3 Hydroxy 4 acetylthiobutanoic acid + CoA + H+ | cytosol | - | PP_4762 | -
R 3 Hydroxyacid Acyl CoA Synthetase  Acetylthio C60 | 3 Hydroxy 6acetylthiohexanoic acid + ATP C10H12N5O13P3 + CoA => 3 Hydroxy 6 acetylthiohexanoyl CoA + AMP C10H12N5O7P + Diphosphate | cytosol | - | PP_4549 or PP_4550 | -
Poly  3 hydroxyalkanoate  polymerase  R 3 Hydroxyacetylthiohexanoyl CoA | Pre existent Polyhydroxyalkanoate granule + 3 Hydroxy 6 acetylthiohexanoyl CoA => C60 Medium chain length acetylthio Polyhydroxyalkanoate + CoA | cytosol | - | PP_5003 or PP_5005 | -
3 hydroxyacyl Coa dehydratase   3R  3 hydroxy 6 acetylthiohexanoyl CoA | 3 Hydroxy 6 acetylthiohexanoyl CoA <=> 6 acetylthiohex 2 enoyl CoA + H2O | cytosol | - | PP_4552 or PP_4817 | -
R hydroxy acetylthio acyl CoA thioesterase  Acetylthio C60 | 3 Hydroxy 6 acetylthiohexanoyl CoA + H2O => 3 Hydroxy 6acetylthiohexanoic acid + CoA + H+ | cytosol | - | PP_4762 | -